One subsystem of Path2Models BMID000000141340, a genome-scale metabolic model of Corynebacterium glutamicum (strain R): 1 reaction and 6 genes.
The model assigns no subsystems; reactions are grouped by the KEGG pathway of their KEGG reaction, so a group may be only a fragment of its pathway. Arrows are two-way because the pipeline did not curate directions.

1. Urea amidohydrolase, EC 3.5.1.5
   2 H(+) + urea + H2O ⇌ CO(2) + 2 NH4(+)  (intracellular)
   Genes: cgR_0103 or cgR_0104 or cgR_0105 or MetaCyc_GJBE_112_MONOMER or MetaCyc_GJBE_113_MONOMER or MetaCyc_GJBE_114_MONOMER

Subsystem: Atrazine degradation